One subsystem of Path2Models BMID000000140427, a genome-scale metabolic model of Escherichia coli (strain K12 / W3110 / ATCC 27325 / DSM 5911): 3 reactions and 4 genes.
The model assigns no subsystems; reactions are grouped by the KEGG pathway of their KEGG reaction, so a group may be only a fragment of its pathway. Arrows are two-way because the pipeline did not curate directions.

1. L-tyrosine:2-oxoglutarate aminotransferase, EC 2.6.1.1, 2.6.1.5, 2.6.1.57, 2.6.1.9
   2-oxoglutarate + L-tyrosine zwitterion <-> 3-(4-hydroxyphenyl)pyruvate + L-glutamate  (intracellular)
   Genes: Y75_p0900 or Y75_p1984 or Y75_p3941
   KEGG R00734

2. L-Tyrosine:oxygen oxidoreductase (deaminating), EC 1.4.3.2
   H(+) + H2O + dioxygen + L-tyrosine zwitterion <-> H(+) + NH4(+) + 3-(4-hydroxyphenyl)pyruvate + hydrogen peroxide  (intracellular)
   Genes: Y75_p0900 or Y75_p1984 or Y75_p3941
   KEGG R00729

3. 4-(2-Aminoethyl)-1,2-benzenediol:oxygen oxidoreductase(deaminating)(flavin-containing), EC 1.4.3.21, 1.4.3.4, 1.4.3.6, 1.4.9.2
   H2O + dopamine + dioxygen <-> 3,4-dihydroxyphenylacetaldehyde + NH4(+) + hydrogen peroxide  (intracellular)
   Genes: Y75_p1363
   KEGG R04300

Genes: Y75_p0900, Y75_p1984, Y75_p3941, Y75_p1363

Subsystem: Isoquinoline alkaloid biosynthesis